Carbohydrates and related molecules in Vagococcus fluvialis bH819
Subsystem of EMBL GEMs Vagococcus fluvialis bH819, a genome-scale metabolic model of Vagococcus fluvialis bH819. It holds 11 reactions and 8 genes.
The model file names no subsystems; reactions are grouped by the subsystem or pathway that their identifiers have in BiGG, VMH, KEGG or MetaCyc, so a group may be only a fragment of its pathway.

1. Arabinose reductase, EC 1.1.1.2, 1.1.1.21
   L-Arabinose + H+ + NADPH <-> NADP+ + L Arabinitol  (cytosol)
   Genes: WP_086952270.1

2. Beta glucosidase  cellobiose, EC 3.2.1.21, 3.2.1.74
   H2O + Cellobiose -> 2 D-Glucose  (extracellular space)
   Genes: WP_086950146.1

3. Beta glucosidase  methyl alpha D glucoside, EC 3.2.1.21
   H2O + Alpha Methyl D glucoside -> D-Glucose + Methanol  (extracellular space)
   Genes: WP_086950146.1

4. Beta glucosidase, EC 3.2.1.21
   H2O + Beta Methylglucoside -> D-Glucose + Methanol  (extracellular space)
   Genes: WP_086950146.1

5. Glyoxalate carboligase, EC 4.1.1.47
   2 Glyoxylate + H+ -> CO2 + 2 Hydroxy 3 oxopropanoate  (cytosol)

6. 2 hydroxy 3 oxopropionate reductase  NAD, EC 1.1.1, 1.1.1.60
   (R)-Glycerate + NAD+ <-> H+ + NADH + 2 Hydroxy 3 oxopropanoate  (cytosol)
   Genes: WP_086950575.1

7. Gluconokinase, EC 2.7.1.12
   ATP + D Gluconate -> 6-Phospho-D-gluconate + ADP + H+  (cytosol)
   Genes: WP_086950308.1

8. Inositol catabolic reactions  lumped
   ATP + 2-Inosose -> ADP + Dihydroxyacetone phosphate + 2 H+ + Malonate semialdehyde  (cytosol)

9. Maltodextrin glucosidase  dextrin
   2 H2O + Dextrin -> 2 D-Glucose  (cytosol)
   Genes: WP_086950243.1

10. B phosphoglucomutase, EC 5.4.2.6
   Beta D glucose 6 phosphate <-> Beta D Glucose 1 phosphate  (cytosol)
   Genes: WP_086950118.1

11. Salicin 6 phosphate glucohydrolase, EC 3.2.1.86
   H2O + Salicin 6-phosphate -> D-Glucose 6-phosphate + 2 Hydroxymethyl phenol  (cytosol)
   Genes: WP_086950324.1 or WP_086952870.1